batch_ecHMR2 (SysBioChalmers/EnzymeConstrained_humanModels), a genome-scale metabolic model of Homo sapiens: subsystems with one or two reactions

Nitrogen metabolism
1. HMR_5407
   CO2 + H2O -> carbonate  (extracellular)
   Genes: CA12 or CA2 or CA9 or CA14 or CA6 or CA1 or NAE1 or CA3 or CA4 or CA7 or CA5B or CA5A or CA8 or CA13
2. (reversible)
   carbonate -> CO2 + H2O  (extracellular)
   Genes: CA12 or CA2 or CA9 or CA14 or CA6 or CA1 or NAE1 or CA3 or CA4 or CA7 or CA5B or CA5A or CA8 or CA13

Fatty acid desaturation (odd-chain)
1. Stearoyl Coenzyme A 9-Desaturase
   H+ + heptadecanoyl-CoA + NADPH + O2 -> (10Z)-heptadecenoyl-CoA + 2 H2O + NADP+  (cytosol)
   Genes: SCD or SCD5
2. Stearoyl Coenzyme A 9-Desaturase
   H+ + heptadecanoyl-CoA + NADPH + O2 -> 9-heptadecenoyl-CoA + 2 H2O + NADP+  (cytosol)
   Genes: SCD or SCD5

Lipoic acid metabolism
1. HMR_6400
   2 H+ + octanoyl-[ACP] + 2 PAPS + 2 SAM -> 2 5-deoxyadenosine + lipoyl-[ACP] + 2 methionine + 2 PAP  (cytosol)
   Genes: LIAS or LIPT2

Beta oxidation of odd-chain fatty acids (peroxisomal)
1. HMR 3056
   10 CoA + 10 H2O + 10 NAD+ + 10 O2 + tricosanoyl-CoA -> 10 acetyl-CoA + 10 H+ + 10 H2O2 + 10 NADH + propanoyl-CoA  (peroxisome)

isolated
1. HMR_9806
   GSH + insulin-(SS) -> GSSG + Insulin-(SH)2  (cytosol)
   Genes: PDIA5 or PDIA6 or PDIA4 or TMX3 or PDIA3 or PDIA2 or P4HB

Transport, Golgi to extracellular
1. HMR 7182
   G00032 [Golgi apparatus] -> G00032 [extracellular]
2. HMR 7330
   G00022 [Golgi apparatus] -> G00022 [extracellular]

Transport, Golgi to lysosome
1. HMR 7432
   [protein]-L-serine [Golgi apparatus] -> [protein]-L-serine [lysosome]
2. (reversible)
   [protein]-L-serine [lysosome] -> [protein]-L-serine [Golgi apparatus]